ReBMPyr (HelgeMonsson/MasterThesis): Glycine and Serine Metabolism
Organism: Escherichia coli str. K-12 substr. MG1655
18 reactions and 20 genes.
The model file names no subsystems; reactions are grouped by the subsystem or pathway that their identifiers have in BiGG, VMH, KEGG or MetaCyc, so a group may be only a fragment of its pathway.

reaction | equation | compartment | EC | gene rule | PMID
4HTHRA: 4-hydroxy-L-threonine aldolase | 4-Hydroxy-L-threonine ⇌ Glycolaldehyde + Glycine | cytosol | - | ltaE [b0870] | -
GHMT2r: Glycine hydroxymethyltransferase, reversible | L-Serine + 5,6,7,8-Tetrahydrofolate ⇌ Glycine + H2O + 5,10-Methylenetetrahydrofolate | cytosol | 2.1.2.1 | glyA [b2551] | -
GLYAT: Glycine C-acetyltransferase | Acetyl-CoA + Glycine ⇌ L-2-Amino-3-oxobutanoate + CoA | cytosol | 2.3.1.29, 2.3.1.37 | kbl [b3617] | -
AHGDx: (S)-alpha-hydroxyglutarate dehydrogenase | (S)-2-Hydroxyglutarate + NAD+ ⇌ 2-Oxoglutarate + H+ + NADH | cytosol | 1.1.1.272, 1.1.1.399, 1.1.1. | serA [b2913] | -
ARHGDx: (R)-alpha-hydroxyglutarate dehydrogenase | NAD+ + (R)-2-Hydroxyglutarate ⇌ 2-Oxoglutarate + H+ + NADH | cytosol | - | serA [b2913] | -
DSERDHr: D-serine dehydrogenase | NADP+ + D-Serine ⇌ 2-Aminomalonate semialdehyde + H+ + NADPH | cytosol | - | ydfG [b1539] | -
LSERDHr: L-serine dehydrogenase | NADP+ + L-Serine ⇌ 2-Aminomalonate semialdehyde + H+ + NADPH | cytosol | 1.1.1.276 | ydfG [b1539] | -
GLYCK2: Glycerate kinase | ATP + (R)-Glycerate → D-Glycerate 2-phosphate + ADP + H+ | cytosol | 2.7.1.165, 2.7.1.31 | garK [b3124] | -
MTRPOX: N-methyltryptophan oxidase | N-Methyltryptophan + H2O + O2 → Formaldehyde + Hydrogen peroxide + L-Tryptophan | cytosol | 1.5.3.2 | solA [b1059] | -
PGCD: Phosphoglycerate dehydrogenase | 3-Phospho-D-glycerate + NAD+ → 3-Phosphohydroxypyruvate + H+ + NADH | cytosol | 1.1.1.95 | serA [b2913] | -
PSERT: Phosphoserine transaminase | 3-Phosphohydroxypyruvate + L-Glutamate → 2-Oxoglutarate + O-Phospho-L-serine | cytosol | 2.6.1.52 | serC [b0907] | -
PSP_L: Phosphoserine phosphatase (L-serine) | H2O + O-Phospho-L-serine → Phosphate + L-Serine | cytosol | 3.1.3.3 | serB [b4388] | -
SERD_L: L-serine deaminase | L-Serine → Ammonium + Pyruvate | cytosol | 4.3.1.15, 4.3.1.17, 4.3.1.19 | tdcG [b4471] or sdaA [b1814] or sdaB [b2797] or tnaA [b3708] or tdcB [b3117] | -
PSP_Lpp: Phospho-L-serine phosphatase (periplasmic) | H2O + O-Phospho-L-serine → Phosphate + L-Serine | periplasm | 3.1.3.3 | aphA [b4055] or phoA [b0383] | -
SARCOX: Sarcosine oxidase | H2O + O2 + Sarcosine → Formaldehyde + Glycine + Hydrogen peroxide | cytosol | 1.5.3.1 | solA [b1059] | -
SERD_D: D-serine deaminase | D-Serine → Ammonium + Pyruvate | cytosol | 4.3.1.18 | dsdA [b2366] | -
SHGO: S-2-hydroxyglutarate oxidase | (S)-2-Hydroxyglutarate + O2 → 2-Oxoglutarate + Hydrogen peroxide | cytosol | - | lhgD [b2660] | -
THRD: L-threonine dehydrogenase | NAD+ + L-Threonine → L-2-Amino-3-oxobutanoate + H+ + NADH | cytosol | 1.1.1.103 | tdh [b3616] or yiaY [b3589] | -

Genes: ltaE, serA, ydfG, glyA, kbl, garK, solA, serC, serB, aphA, phoA, dsdA, tdcG, sdaA, sdaB, tnaA, tdcB, lhgD, tdh, yiaY